One subsystem of 1359162.3 (emmamglass/PATHGENN), a genome-scale metabolic model of Anaplasma phagocytophilum str. Webster: 4 reactions and 4 genes.
The model file names no subsystems; reactions are grouped by the subsystem or pathway that their identifiers have in BiGG, VMH, KEGG or MetaCyc, so a group may be only a fragment of its pathway.
Gene identifiers with a prefix, such as nae:BHE16_09080, appear to be sequence matches in KEGG and can belong to other species.

reaction | equation | compartment | EC | gene rule | PMID
2-Hydroxymuconate-Semialdehyde Formylhydrolase | 2-Hydroxymuconic semialdehyde + H2O => Formate + H+ + Oxopent-4-enoate | cytosol | 3.7.1.9 | nae:BHE16_09080 or psyy:DLE54_00385 | -
3-hydroxypimeloyl-CoA:NAD+ oxidoreductase | 3-Hydroxypimelyl-CoA + NAD <=> 3-Ketopimelyl-CoA + NADH + H+ | cytosol | 1.1.1.259 | amw:U370_02815 | -
4-Hydroxybenzoate,Nadh:Oxygen Oxidoreductase (3-Hydroxylating) | NADH + O2 + H+ + 4-Hydroxybenzoate => H2O + NAD + Protocatechuate | cytosol | 1.14.13.33 | - | -
Protocatechuate:oxygen 3,4-oxidoreductase (decyclizing) | Protocatechuate + O2 => 3-Carboxy-cis,cis-muconate + 2 H+ | cytosol | 1.13.11.3 | apy:YYU_01125 | -

Genes: nae:BHE16_09080, psyy:DLE54_00385, apy:YYU_01125, amw:U370_02815

Subsystem: Benzoate degradation